3,6-anhydro-alpha-L-galactopyranose degradation in an organism or community that the file does not name
Subsystem of GCA_051201525.1 (dienerlab/2026_strain_course), a genome-scale metabolic model of an organism or community that the file does not name. It holds 6 reactions and 7 genes.

- ATP + 2-keto-3-deoxygluconate -> H+ + ADP + 2-Keto-3-deoxy-6-phosphogluconate in the cytosol. ATP:2-dehydro-3-deoxy-D-gluconate 6-phosphotransferase (EC 2.7.1.178, 2.7.1.45), encoded by CP170812_1_1426 or CP170812_1_2907. MetaNetX MNXR97216.
- 2-Keto-3-deoxy-6-phosphogluconate <-> Pyruvate + Glyceraldehyde3-phosphate in the cytosol. 2-dehydro-3-deoxy-D-gluconate-6-phosphate D-glyceraldehyde-3-phosphate-lyase (EC 4.1.2.55, 4.1.2.14), no gene assigned. KEGG R05605; MetaNetX MNXR97897.
- 2-Dehydro-3-deoxy-D-galactonate 6-phosphate <-> Pyruvate + Glyceraldehyde3-phosphate in the cytosol. 2-dehydro-3-deoxy-D-galactonate-6-phosphate D-glyceraldehyde-3-phosphate-lyase (pyruvate-forming) (EC 4.1.2.55, 4.1.2.14), no gene assigned. KEGG R01064; MetaNetX MNXR97220.
- (2R)-2-hydroxy-4-oxopentanedioate <-> Pyruvate + Glyoxalate in the cytosol. D-4-Hydroxy-2-oxoglutarate glyoxylate-lyase (EC 4.1.1.112), encoded by CP170812_1_1843 or CP170812_1_1914 or CP170812_1_1967.
- NAD + 2-keto-3-deoxygluconate <-> H+ + NADH + 2,5-Diketo-3-deoxy-D-gluconate in the cytosol. 2-Dehydro-3-deoxy-D-gluconate:NAD+ 5-oxidoreductase (EC 1.1.1.127), encoded by CP170812_1_2905 or CP170812_1_392. MetaNetX MNXR107048.
- ATP + 2-keto-3-deoxygluconate -> H+ + ADP + 2-Dehydro-3-deoxy-D-galactonate 6-phosphate in the cytosol. ATP:2-dehydro-3-deoxy-D-gluconate 6-phosphotransferase (EC 2.7.1.178, 2.7.1.45), encoded by CP170812_1_1426 or CP170812_1_2907.

Genes: CP170812_1_1426, CP170812_1_2907, CP170812_1_2905, CP170812_1_392, CP170812_1_1843, CP170812_1_1914, CP170812_1_1967